Arginine biosynthesis - Acidovorax sp. RAC01
KEGG pathway acra00220
Organism: Acidovorax sp. RAC01 (Prokaryotes > Bacteria > Betaproteobacteria > Acidovorax)
Projected from a reference pathway through KEGG orthologs, so not all of it need apply to this organism.
Class: Metabolism > Amino acid metabolism

Ornithine biosynthesis, glutamate => ornithine (module M00028, complete in this genome)
Step 1: L-Glutamate => N-Acetyl-L-glutamate. Acetyl-CoA + L-Glutamate <=> CoA + N-Acetyl-L-glutamate (R00259, EC 2.3.1.1). Catalysed by glutamate N-acetyltransferase / amino-acid N-acetyltransferase: argJ (BSY15_698); amino-acid N-acetyltransferase: argA (BSY15_3122); N-acetylglutamate synthase: BSY15_3083.
Step 2: N-Acetyl-L-glutamate => N-Acetyl-L-glutamate 5-phosphate. ATP + N-Acetyl-L-glutamate <=> ADP + N-Acetyl-L-glutamate 5-phosphate (R02649, EC 2.7.2.8). Catalysed by acetylglutamate kinase: argB (BSY15_2066).
Step 3: N-Acetyl-L-glutamate 5-phosphate => N-Acetyl-L-glutamate 5-semialdehyde. N-Acetyl-L-glutamate 5-semialdehyde + Orthophosphate + NADP+ <=> N-Acetyl-L-glutamate 5-phosphate + NADPH + H+ (R03443, EC 1.2.1.38). Catalysed by N-acetyl-gamma-glutamyl-phosphate reductase: argC (BSY15_1281).
Step 4: N-Acetyl-L-glutamate 5-semialdehyde => N-Acetylornithine. N-Acetylornithine + 2-Oxoglutarate <=> N-Acetyl-L-glutamate 5-semialdehyde + L-Glutamate (R02283, EC 2.6.1.11). Catalysed by acetylornithine/N-succinyldiaminopimelate aminotransferase: argD (BSY15_470).
Step 5: N-Acetylornithine => L-Ornithine. N-Acetylornithine + H2O <=> Acetate + L-Ornithine (R00669, EC 3.5.1.16). Catalysed by acetylornithine deacetylase: argE (BSY15_1877). Alternatively: N-Acetylornithine + L-Glutamate <=> L-Ornithine + N-Acetyl-L-glutamate (R02282, EC 2.3.1.35). Catalysed by glutamate N-acetyltransferase / amino-acid N-acetyltransferase: argJ.

Arginine biosynthesis, ornithine => arginine (module M00844, complete in this genome)
Step 1: Carbamoyl phosphate + L-Ornithine => L-Citrulline. Carbamoyl phosphate + L-Ornithine <=> Orthophosphate + L-Citrulline (R01398, EC 2.1.3.3). Catalysed by ornithine carbamoyltransferase: argF (BSY15_471).
Step 2: L-Citrulline + L-Aspartate => N-(L-Arginino)succinate. ATP + L-Citrulline + L-Aspartate <=> AMP + Diphosphate + N-(L-Arginino)succinate (R01954, EC 6.3.4.5). Catalysed by argininosuccinate synthase: argG (BSY15_3927).
Step 3: N-(L-Arginino)succinate => L-Arginine + Fumarate. N-(L-Arginino)succinate <=> Fumarate + L-Arginine (R01086, EC 4.3.2.1). Catalysed by argininosuccinate lyase: argH (BSY15_2561).

Ornithine-ammonia cycle (module M00978, partly present)
Step 1: Ammonia => L-Glutamine. ATP + L-Glutamate + Ammonia <=> ADP + Orthophosphate + L-Glutamine (R00253, EC 6.3.1.2). Catalysed by glutamine synthetase: glnA (BSY15_2841).
Step 2: L-Glutamine => Carbamoyl phosphate. 2 ATP + L-Glutamine + HCO3- + H2O <=> 2 ADP + Orthophosphate + L-Glutamate + Carbamoyl phosphate (R00575, EC 6.3.5.5). Catalysed by carbamoyl-phosphate synthase large subunit: carB (BSY15_2900); carbamoyl-phosphate synthase small subunit: carA (BSY15_2898).
Step 3: Carbamoyl phosphate => L-Citrulline. Reaction R01398 (argF), as in step 1 of module M00844.
Step 4: L-Citrulline => N-(L-Arginino)succinate. Reaction R01954 (argG), as in step 2 of module M00844.
Step 5: N-(L-Arginino)succinate => L-Arginine. Reaction R01086 (argH), as in step 3 of module M00844.
Step 6: L-Arginine => CO2 + Ammonia. Reaction R13308. No gene is listed for this step.

Further reactions
- N-Acetyl-L-citrulline => L-Citrulline. N-Acetyl-L-citrulline + H2O <=> Acetate + L-Citrulline (R09107, EC 3.5.1.16). Catalysed by acetylornithine deacetylase: argE.
- L-Arginine => L-Ornithine + Urea. L-Arginine + H2O <=> L-Ornithine + Urea (R00551, EC 3.5.3.1). Catalysed by arginase: rocF (BSY15_1147).
- L-Glutamate <=> Ammonia. L-Glutamate + NAD+ + H2O <=> 2-Oxoglutarate + Ammonia + NADH + H+ (R00243, EC 1.4.1.3). Catalysed by glutamate dehydrogenase (NAD(P)+): BSY15_1628.
- L-Glutamate <=> Ammonia. L-Glutamate + NADP+ + H2O <=> 2-Oxoglutarate + Ammonia + NADPH + H+ (R00248, EC 1.4.1.3, 1.4.1.4). Catalysed by glutamate dehydrogenase (NAD(P)+): BSY15_1628; glutamate dehydrogenase (NADP+): BSY15_2724.
- L-Glutamine => Ammonia. L-Glutamine + H2O <=> L-Glutamate + Ammonia (R00256, EC 3.5.1.38, 6.3.5.5). Catalysed by carbamoyl-phosphate synthase large subunit: carB; carbamoyl-phosphate synthase small subunit: carA; glutamin-(asparagin-)ase: ansB (BSY15_2021).
- Urea => Ammonia + HCO3-. Urea + 2 H2O <=> HCO3- + 2 Ammonia (R13420, EC 3.5.1.5). Catalysed by urease subunit alpha: ureC (BSY15_599); urease subunit beta: ureB (BSY15_598); urease subunit gamma: ureA (BSY15_596).
- 2-Oxoglutarate => L-Glutamate. L-Alanine + 2-Oxoglutarate <=> Pyruvate + L-Glutamate (R00258, EC 2.6.1.2). Catalysed by alanine-synthesizing transaminase: BSY15_2653.

Modules complete in this genome
- Ornithine biosynthesis, glutamate => ornithine (M00028)
- Arginine biosynthesis, ornithine => arginine (M00844)
